Arginine and proline metabolism in Microbacterium oleivorans NBRC 103075
Subsystem of EMBL GEMs Microbacterium oleivorans NBRC 103075, a genome-scale metabolic model of Microbacterium oleivorans NBRC 103075. It holds 29 reactions and 25 genes.
The model file names no subsystems; reactions are grouped by the subsystem or pathway that their identifiers have in BiGG, VMH, KEGG or MetaCyc, so a group may be only a fragment of its pathway.

1. Acetylornithine deacetylase (ACODA), EC 3.5.1.16
   N2-Acetyl-L-ornithine + H2O -> Acetate + Ornithine  (cytosol)
   Genes: WP_060915431.1

2. Ornithine carbamoyltransferase (OCBT), EC 2.1.3.3
   Carbamoyl phosphate + Ornithine <-> L-Citrulline + H+ + Phosphate  (cytosol)
   Genes: argF [WP_036313808_1]

3. Argininosuccinate synthase (ARGSS), EC 6.3.4.5
   L-Aspartate + ATP + L-Citrulline -> AMP + N(omega)-(L-Arginino)succinate + H+ + Diphosphate  (cytosol)
   Genes: WP_060916140.1

4. Argininosuccinate lyase (ARGSL), EC 4.3.2.1
   N(omega)-(L-Arginino)succinate <-> L-Arginine + Fumarate  (cytosol)
   Genes: WP_036313810.1 or WP_060916140.1

5. Ornithine transaminase (ORNTA), EC 2.6.1.13
   2-Oxoglutarate + Ornithine -> L-Glutamate + L-Glutamate 5-semialdehyde  (cytosol)
   Genes: WP_060915931.1

6. L-glutamate 5-semialdehyde dehydratase (spontaneous) (G5SADs)
   L-Glutamate 5-semialdehyde -> 1-Pyrroline-5-carboxylate + H+ + H2O  (cytosol)
   Genes: none (spontaneous)

7. 1-pyrroline-5-carboxylate dehydrogenase (P5CD), EC 1.5.1.12
   1-Pyrroline-5-carboxylate + 2 H2O + Nicotinamide adenine dinucleotide -> L-Glutamate + H+ + Nicotinamide adenine dinucleotide - reduced  (cytosol)
   Genes: WP_060915887.1 or WP_060915929.1

8. N-acetylglutamate synthase (ACGS), EC 2.3.1.1
   Acetyl-CoA + L-Glutamate -> N-Acetyl-L-glutamate + Coenzyme A + H+  (cytosol)
   Genes: BWL13_RS01430 [WP_036310659_1] or argJ [WP_060915826_1]

9. Acetylglutamate kinase (ACGK), EC 2.7.2.8
   N-Acetyl-L-glutamate + ATP -> N-Acetyl-L-glutamyl 5-phosphate + ADP  (cytosol)
   Genes: argB [WP_060915827_1]

10. N-acetyl-g-glutamyl-phosphate reductase (AGPR), EC 1.2.1.38
   N-Acetyl-L-glutamate 5-semialdehyde + Nicotinamide adenine dinucleotide phosphate + Phosphate <-> N-Acetyl-L-glutamyl 5-phosphate + H+ + Nicotinamide adenine dinucleotide phosphate - reduced  (cytosol)
   Genes: WP_060915825.1

11. Acetylornithine transaminase (ACOTA), EC 2.6.1.11
   N2-Acetyl-L-ornithine + 2-Oxoglutarate <-> N-Acetyl-L-glutamate 5-semialdehyde + L-Glutamate  (cytosol)
   Genes: BWL13_RS04790 [WP_060915828_1]

12. N-acetylornithine deacetylase (NACODA)
   N-Acetyl-L-glutamate 5-semialdehyde + H2O -> Acetate + L-Glutamate 5-semialdehyde  (cytosol)
   Genes: WP_060915431.1

13. Glutamate 5-kinase (GLU5K), EC 2.7.2.11
   ATP + L-Glutamate -> ADP + L-Glutamate 5-phosphate  (cytosol)
   Genes: WP_036308734.1

14. Glutamate-5-semialdehyde dehydrogenase (G5SD), EC 1.2.1.41
   L-Glutamate 5-phosphate + H+ + Nicotinamide adenine dinucleotide phosphate - reduced -> L-Glutamate 5-semialdehyde + Nicotinamide adenine dinucleotide phosphate + Phosphate  (cytosol)
   Genes: WP_036308735.1

15. Glutamate 5 semialdehyde dehydrogenase (G5SD2), EC 1.2.1.41
   L-Glutamate 5-phosphate + H+ + Nicotinamide adenine dinucleotide - reduced -> L-Glutamate 5-semialdehyde + Nicotinamide adenine dinucleotide + Phosphate  (cytosol)
   Genes: WP_036308735.1

16. 2-keto-4-methylthiobutyrate transamination (UNK3), EC 2.6.1.5, 2.6.1.57
   L-Glutamate + 2-keto-4-methylthiobutyrate -> 2-Oxoglutarate + L-Methionine  (cytosol)
   Genes: WP_060915741.1

17. 4-aminobutyrate transaminase (ABTA), EC 2.6.1.19
   4-Aminobutanoate + 2-Oxoglutarate -> L-Glutamate + Succinic semialdehyde  (cytosol)
   Genes: WP_036310049.1 or WP_060915389.1

18. Succinate-semialdehyde dehydrogenase (NAD) (SSALx), EC 1.2.1.24
   H2O + Nicotinamide adenine dinucleotide + Succinic semialdehyde -> 2 H+ + Nicotinamide adenine dinucleotide - reduced + Succinate  (cytosol)
   Genes: WP_036310039.1 or WP_060915549.1

19. Succinate-semialdehyde dehydrogenase (NADP) (SSALy), EC 1.2.1.79
   H2O + Nicotinamide adenine dinucleotide phosphate + Succinic semialdehyde -> 2 H+ + Nicotinamide adenine dinucleotide phosphate - reduced + Succinate  (cytosol)
   Genes: WP_036310039.1 or WP_060915549.1

20. Putrescine Transaminase (PTRCTA), EC 2.6.1.82
   2-Oxoglutarate + Putrescine -> 4-Aminobutanal + L-Glutamate  (cytosol)

21. Pyrroline-5-carboxylate reductase (P5CR), EC 1.5.1.2
   1-Pyrroline-5-carboxylate + 2 H+ + Nicotinamide adenine dinucleotide phosphate - reduced -> Nicotinamide adenine dinucleotide phosphate + L-Proline  (cytosol)
   Genes: proC [WP_060915107_1]

22. Proline dehydrogenase (PROD2), EC 1.5.99.8
   Flavin adenine dinucleotide oxidized + L-Proline -> 1-Pyrroline-5-carboxylate + Flavin adenine dinucleotide reduced + H+  (cytosol)
   Genes: WP_060915887.1 or WP_060915929.1

23. Pyrroline-5-carboxylate reductase(nadh) (P5CRx), EC 1.5.99.8
   1-Pyrroline-5-carboxylate + 2 H+ + Nicotinamide adenine dinucleotide - reduced -> Nicotinamide adenine dinucleotide + L-Proline  (cytosol)
   Genes: proC [WP_060915107_1]

24. Aminopeptidase (pro-gly) (AMPTASEPG)
   H2O + L-Prolinylglycine -> Glycine + L-Proline  (cytosol)
   Genes: WP_060915267.1

25. Carbamoyl-phosphate synthase (glutamine-hydrolysing) (CBPS), EC 6.3.5.5
   2 ATP + L-Glutamine + H2O + Bicarbonate -> 2 ADP + Carbamoyl phosphate + L-Glutamate + 2 H+ + Phosphate  (cytosol)
   Genes: WP_060915242.1

26. 5-methylthioribose kinase (MTRK), EC 2.7.1.100
   5-Methylthio-D-ribose + ATP -> ADP + H+ + 5-Methylthio-5-deoxy-D-ribose 1-phosphate  (cytosol)
   Genes: WP_060916375.1

27. 5-methylthioribose-1-phosphate isomerase (MTRI), EC 5.3.1.23
   5-Methylthio-5-deoxy-D-ribose 1-phosphate <-> 5-Methylthio-5-deoxy-D-ribulose 1-phosphate  (cytosol)
   Genes: WP_060916378.1

28. 5-Methylthio-5-deoxy-D-ribulose 1-phosphate dehydratase (MDRPD), EC 4.2.1.109
   5-Methylthio-5-deoxy-D-ribulose 1-phosphate -> H2O + 2,3-diketo-5-methylthio-1-phosphopentane  (cytosol)
   Genes: WP_060916376.1

29. 2,3-diketo-5-methylthio-1-phosphopentane degradation reaction (DKMPPD)
   H2O + O2 + 2,3-diketo-5-methylthio-1-phosphopentane -> Formate + 2 H+ + Phosphate + 2-keto-4-methylthiobutyrate  (cytosol)

Genes: WP_036310049.1, WP_060915389.1, argB, BWL13_RS01430, argJ, WP_060915431.1, BWL13_RS04790, WP_060915825.1, WP_060915267.1, WP_036313810.1, WP_060916140.1, WP_060915242.1, WP_036308735.1, WP_036308734.1, WP_060916376.1, WP_060916378.1, WP_060916375.1, argF, WP_060915931.1, WP_060915887.1, WP_060915929.1, proC, WP_036310039.1, WP_060915549.1, WP_060915741.1